One subsystem of AGORA2 Escherichia coli PA47, a genome-scale metabolic model of Escherichia coli PA47, version 2.01: 9 reactions and 8 genes.

1. Ferrochelatase, Cytosol
   Fe2+ + Protoporphyrin -> 2 H+ + Protoheme  (cytosol)
   Genes: BC45_RS20670

2. Heme O synthase, EC 2.5.1.-
   Farnesyl diphosphate + H2O + Protoheme -> Heme O + Diphosphate  (cytosol)
   Genes: BC45_RS20905

3. glutamate-1-semialdehyde aminotransferase, EC 5.4.3.8
   L-Glutamate 1-semialdehyde <-> 5-Amino-4-oxopentanoate  (cytosol)
   Genes: BC45_RS22400

4. Porphobilinogen Synthase, EC 4.2.1.24
   2 5-Amino-4-oxopentanoate -> 2 H2O + H+ + Porphobilinogen  (cytosol)
   Genes: BC45_RS21200

5. Hydroxymethylbilane Synthase, EC 2.5.1.61, 4.3.1.8
   H2O + 4 Porphobilinogen -> Hydroxymethylbilane + 4 Ammonium  (cytosol)
   Genes: BC45_RS03170

6. Uroporphyrinogen-Iii Synthase, EC 4.2.1.75
   Hydroxymethylbilane -> H2O + Uroporphyrinogen III  (cytosol)
   Genes: BC45_RS03175

7. Uroporphyrinogen Decarboxylase (Uroporphyrinogen Iii), EC 4.1.1.37
   4 H+ + Uroporphyrinogen III -> 4 CO2 + Coproporphyrinogen III  (cytosol)
   Genes: BC45_RS02350

8. Coproporphyrinogen Oxidase (O2 Required), EC 1.3.3.3
   Coproporphyrinogen III + 2 H+ + O2 -> 2 CO2 + 2 H2O + Protoporphyrinogen IX  (cytosol)
   Genes: BC45_RS09505

9. uroporphyrinogen decarboxylase (uroporphyrinogen I), EC 4.1.1.37
   UroporphyrinogenI + 4 H+ -> 4 CO2 + Coproporphyrinogen I  (cytosol)
   Genes: BC45_RS02350

Subsystem: Heme synthesis